Purine and Pyrimidine Biosynthesis in an organism or community that the file does not name
Subsystem of SRR9220534.asm1 (Gibbons-Lab/2021_microbiome_course_data), a genome-scale metabolic model of an organism or community that the file does not name. It holds 31 reactions and 35 genes.
The model file names no subsystems; reactions are grouped by the subsystem or pathway that their identifiers have in BiGG, VMH, KEGG or MetaCyc, so a group may be only a fragment of its pathway.

- 5-amino-1-(5-phospho-D-ribosyl)imidazole-4-carboxylate <=> 5-phosphoribosyl-5-carboxyaminoimidazole in the cytosol. Phosphoribosylaminoimidazole carboxylase (mutase rxn) (EC 5.4.99.18), encoded by k141_92_31.
- Aminoimidazole-riboside + ATP => ADP + 5-amino-1-(5-phospho-D-ribosyl)imidazole + 3 H+ in the cytosol. Aminoimidazole riboside kinase, encoded by k141_64_98.
- 5-amino-1-(5-phospho-D-ribosyl)imidazole + ATP + Bicarbonate => 5-phosphoribosyl-5-carboxyaminoimidazole + ADP + H+ + Phosphate in the cytosol. Phosphoribosylaminoimidazole carboxylase (EC 6.3.4.18), encoded by k141_92_30.
- L-Aspartate + Carbamoyl phosphate => N-Carbamoyl-L-aspartate + H+ + Phosphate in the cytosol. Aspartate carbamoyltransferase (EC 2.1.3.2), encoded by k141_48_135 or k141_75_164 or (k141_48_135 and k141_48_136).
- (S)-Dihydroorotate + H2O <=> N-Carbamoyl-L-aspartate + H+ in the cytosol. Dihydroorotase (EC 3.5.2.3), encoded by k141_102_35 or k141_48_135 or k141_48_62 or k141_92_20.
- ATP + L-Glutamine + H2O + UTP => ADP + CTP + L-Glutamate + 2 H+ + Phosphate in the cytosol. CTP synthase (glutamine) (EC 6.3.4.2), encoded by k141_108_127.
- (S)-Dihydroorotate + Ubiquinone-8 => Orotate + Ubiquinol-8 in the cytosol. Dihydoorotic acid dehydrogenase (quinone8), encoded by k141_18_70.
- Orotidine 5'-phosphate + Diphosphate <=> Orotate + 5-Phospho-alpha-D-ribose 1-diphosphate in the cytosol. Orotate phosphoribosyltransferase (EC 2.4.2.10), encoded by k141_76_54.
- L-Glutamine + H2O + 5-Phospho-alpha-D-ribose 1-diphosphate => L-Glutamate + Diphosphate + 5-Phospho-beta-D-ribosylamine in the cytosol. Glutamine phosphoribosyldiphosphate amidotransferase (EC 2.4.2.14), encoded by k141_64_62.
- ATP + Glycine + 5-Phospho-beta-D-ribosylamine <=> ADP + N1-(5-Phospho-D-ribosyl)glycinamide + H+ + Phosphate in the cytosol. Phosphoribosylglycinamide synthase (EC 6.3.4.13), encoded by k141_61_2.
- 10-Formyltetrahydrofolate + N1-(5-Phospho-D-ribosyl)glycinamide <=> N2-Formyl-N1-(5-phospho-D-ribosyl)glycinamide + H+ + 5,6,7,8-Tetrahydrofolate in the cytosol. Phosphoribosylglycinamide formyltransferase (EC 2.1.2.2), encoded by k141_37_120 or k141_61_2 or k141_64_234.
- ATP + N2-Formyl-N1-(5-phospho-D-ribosyl)glycinamide + L-Glutamine + H2O => ADP + 2-(Formamido)-N1-(5-phospho-D-ribosyl)acetamidine + L-Glutamate + 2 H+ + Phosphate in the cytosol. Phosphoribosylformylglycinamidine synthase (EC 6.3.5.3), encoded by k141_64_295.
- ATP + 2-(Formamido)-N1-(5-phospho-D-ribosyl)acetamidine => ADP + 5-amino-1-(5-phospho-D-ribosyl)imidazole + H+ + Phosphate in the cytosol. Phosphoribosylaminoimidazole synthase (EC 6.3.3.1), encoded by k141_61_2 or k141_64_233.
- 10-Formyltetrahydrofolate + 5-Amino-1-(5-Phospho-D-ribosyl)imidazole-4-carboxamide <=> 5-Formamido-1-(5-phospho-D-ribosyl)imidazole-4-carboxamide + 5,6,7,8-Tetrahydrofolate in the cytosol. Phosphoribosylaminoimidazolecarboxamide formyltransferase (EC 2.1.2.3), encoded by k141_61_1.
- H2O + IMP <=> 5-Formamido-1-(5-phospho-D-ribosyl)imidazole-4-carboxamide in the cytosol. IMP cyclohydrolase (EC 2.1.2.3, 3.5.4.10), encoded by k141_61_1.
- ATP + Formate + N1-(5-Phospho-D-ribosyl)glycinamide => ADP + N2-Formyl-N1-(5-phospho-D-ribosyl)glycinamide + H+ + Phosphate in the cytosol. GAR transformylase-T (EC 2.1.2.-), encoded by k141_37_120 or k141_64_234.
- (S)-Dihydroorotate + Menaquinone 8 => Menaquinol 8 + Orotate in the cytosol. Dihydroorotic acid (menaquinone-8), encoded by k141_18_70.
- (S)-Dihydroorotate + O2 => Hydrogen peroxide + Orotate in the cytosol. Dihydoorotic acid dehydrogenase  irreversible (EC 1.3.99.11), encoded by k141_18_70 or k141_68_105.
- H+ + Orotidine 5'-phosphate => CO2 + UMP in the cytosol. Orotidine-5'-phosphate decarboxylase (EC 4.1.1.23), encoded by k141_20_118 or k141_76_54.
- 5-amino-1-(5-phospho-D-ribosyl)imidazole-4-carboxylate + L-Aspartate + ATP => (S)-2-[5-Amino-1-(5-phospho-D-ribosyl)imidazole-4-carboxamido]succinate + ADP + H+ + Phosphate in the cytosol. Phosphoribosylaminoimidazolesuccinocarboxamide synthase (EC 6.3.2.6), encoded by k141_64_210.
- (S)-2-[5-Amino-1-(5-phospho-D-ribosyl)imidazole-4-carboxamido]succinate <=> 5-Amino-1-(5-Phospho-D-ribosyl)imidazole-4-carboxamide + Fumarate in the cytosol. Adenylosuccinate lyase (EC 4.3.2.2), encoded by k141_102_105.
- N6-(1,2-Dicarboxyethyl)-AMP <=> AMP + Fumarate in the cytosol. Adenylsuccinate lyase (EC 4.3.2.2), encoded by k141_102_105.
- (S)-Dihydroorotate + Fumarate => Orotate + Succinate in the cytosol. Fumarate dependent DHORD (EC 1.3.98.1), encoded by k141_18_70.
- ATP + Pseudouridine => ADP + H+ + Pseudouridine 5 phosphate in the cytosol. Pseudouridine kinase, encoded by k141_68_86.
- Alpha-D-Ribose 5-phosphate + Uracil <=> H2O + Pseudouridine 5 phosphate in the cytosol. YUMP synthetase, encoded by k141_68_87 or k141_75_140 or k141_99_99 or (k141_15_3 and k141_20_104 and k141_68_68).
- L-Aspartate + GTP + IMP => N6-(1,2-Dicarboxyethyl)-AMP + GDP + 2 H+ + Phosphate in the cytosol. Adenylosuccinate synthase (EC 6.3.4.4), encoded by k141_100_29.
- DATP + GMP <=> DADP + GDP in the cytosol. Guanylate kinase  GMPdATP (EC 2.7.4.8), encoded by k141_76_28.
- GMP + 2 H+ + NADPH => IMP + NADP+ + Ammonium in the cytosol. GMP reductase (EC 1.7.1.7), encoded by k141_75_96.
- H2O + IMP + NAD+ => H+ + NADH + Xanthosine 5'-phosphate in the cytosol. IMP dehydrogenase (EC 1.1.1.205), encoded by k141_64_243.
- ATP + Ammonium + Xanthosine 5'-phosphate => AMP + GMP + 2 H+ + Diphosphate in the cytosol. GMP synthase (EC 6.3.5.2), encoded by k141_64_242.
- ATP + L-Glutamine + H2O + Xanthosine 5'-phosphate => AMP + L-Glutamate + GMP + 2 H+ + Diphosphate in the cytosol. GMP synthase (EC 6.3.5.2), encoded by k141_64_242.

Genes: k141_102_105, k141_100_29, k141_61_1, k141_92_30, k141_92_31, k141_64_98, k141_48_135, k141_75_164, k141_48_136, k141_108_127, k141_18_70, k141_68_105, k141_102_35, k141_48_62, k141_92_20, k141_37_120, k141_61_2, k141_64_234, k141_76_28, k141_64_62, k141_75_96, k141_64_242, k141_64_243, k141_20_118, k141_76_54, k141_64_233, k141_64_210, k141_64_295, k141_68_86, k141_68_87, k141_75_140, k141_99_99, k141_15_3, k141_20_104, k141_68_68